Exchange and demand reactions in an organism or community that the file does not name
Subsystem of E. coli iJR904 (bioasp/meneco-pp), a genome-scale metabolic model of an organism or community that the file does not name. It holds 159 reactions.

Boundary reactions, cytosol, leaves the system: P-Cresol; Aminoacetaldehyde; (2R,4S)-2-methyl-2,3,3,4-tetrahydroxytetrahydrofuran; Oxamate.

Boundary reactions, extraorganism, both ways: (R)-Propane-1,2-diol; (S)-Propane-1,2-diol; 1,4-alpha-D-glucan; 2',3'-Cyclic AMP; 2',3'-Cyclic CMP; 2',3'-Cyclic GMP; 2',3'-Cyclic UMP; 2,3-diaminopropionate; Meso-2,6-Diaminoheptanedioate; 3,4-Dihydroxyphenylacetaldehyde; 3 AMP C10H12N5O7P; 3 CMP C9H12N3O8P; Guanosine 3 phosphate C10H12N5O8P; 3-hydroxycinnamic acid; 3-(3-hydroxy-phenyl)propionate; 3 UMP C9H11N2O9P; 5-Dehydro-D-gluconate; 5-Methylthio-D-ribose; L-alanine-D-glutamate; L-alanine-D-glutamate-meso-2,6-diaminoheptanedioate; L-alanine-D-glutamate-meso-2,6-diaminoheptanedioate-D-alanine; L-alanine-L-glutamate; N-Acetyl-D-galactosamine 1-phosphate; N-Acetyl-D-glucosamine 1-phosphate; N-Acetylmuramate; 4-Amino-4-deoxy-L-arabinose modified core oligosaccharide lipid A; O-Acetyl-L-serine; Silver; Agmatine; ala-B; ala-D; ala-L; all-D; N-Acetyl-D-glucosamine(anhydrous)N-Acetylmuramic acid; arab-L; Aerobactin minus Fe3; arbtn-fe3; arg-L; ascb-L; asn-L; asp-L; Chloramphenicol; Core oligosaccharide lipid A; Core oligosaccharide lipid A diphosphate; cpgn-un; crn-D; Cu+; Hydrogen cyanide; cys-D; cys-L; dad-2; DAMP C10H12N5O6P; Decanoate (n-C10:0); DCMP C9H12N3O7P; DGMP C10H12N5O7P; Dihydroxyacetone; DIMP C10H12N4O7P; Doxorubicin; DUMP C9H11N2O8P; (enterobacterial common antigen)x4 core oligosaccharide lipid A; Phosphoethanolamine KDO(2)-lipid (A); Enterochelin; D-Fructose 6-phosphate; Fe(III)dicitrate; Ferric 2,3-dihydroxybenzoylserine; Fe(III)hydroxamate; fe3hox-un; Fe-enterobactin; Generic ferrioxamine-Fe-III; feoxam-un; fuc-L; Fusidic acid; D-Glucose 1-phosphate; Sn-Glycero-3-phosphocholine; Sn-Glycero-3-phosphoethanolamine; Glycerophosphoglycerol; Sn-Glycero-3-phospho-1-inositol; Glycerophosphoserine; gal-bD; Alpha-D-Galactose 1-phosphate; galct-D; galctn-D; galctn-L; D-Glucosamine 6-phosphate; GDP C10H12N5O11P2; glc-D; D-Glucuronate 1-phosphate; gln-L; glu-L; D-Glyceraldehyde; Glycerol 2-phosphate; GMP C10H12N5O8P; Hepta-acylated core oligosaccharide lipid A (E. coli); Hepta-acylated KDO(2)-lipid (A); Hexadecenoate (n-C16:1); his-L; hom-L; Hexanoate (n-C6:0); idon-L; ile-L; lac-D; Cold adapted KDO(2)-lipid (A); Lipoate; lys-L; lyx-L; mal-D; mal-L; Maltopentaose; Maltotetraose; 2(alpha-D-Mannosyl)-D-glycerate; met-D; met-L; metsox-R-L; metsox-S-L; Minocycline; Myo-Inositol hexakisphosphate; S-Methyl-L-methionine; Novobiocin; (O16 antigen)x4 core oligosaccharide lipid A; Superoxide anion; Octanoate (n-C8:0); Phenylacetaldehyde; phe-L; (R)-Pantothenate; pro-L; L-Prolinylglycine; Psicoselysine; Quinate; Alpha-D-Ribose 5-phosphate; Rifampin; rib-D; sbt-D; ser-D; ser-L; Selenite; Sulfur dioxide; tartr-D; tartr-L; Thiocyanate; thr-L; L-Threonine O-3-phosphate; Tetradecenoate (n-C14:1); Tetracycline; Tungstate; tyr-L; Phosphotyrosine; UDP-N-acetyl-D-glucosamine; UDP-N-acetyl-D-galactosamine; UDPglucose; UDPgalactose.

Boundary reactions, extraorganism, both ways: UDP-D-glucuronate; UMP C9H11N2O9P; val-L; xyl-D; xylu-L.